AGORA2 Streptococcus agalactiae ILRI112: Vitamin B2 metabolism
Organism: Streptococcus agalactiae ILRI112
12 reactions and 12 genes.

- D-ribulose 5-phosphate(2-) → 3,4-dihydroxy-2-butanone 4-phosphate + Formate + H+ in the cytosol. 3,4-Dihydroxy-2-butanone-4-phosphate synthase (EC 4.1.99.12), encoded by 1318615.3.802_6.peg.
- 4-(1-D-Ribitylamino)-5-aminouracil + 3,4-dihydroxy-2-butanone 4-phosphate → 6,7-Dimethyl-8-(1-D-ribityl)lumazine + 2 H2O + phosphate in the cytosol. riboflavin synthase (EC 2.5.1.9), encoded by 1318615.3.803_8.peg.
- 2 6,7-Dimethyl-8-(1-D-ribityl)lumazine → 4-(1-D-Ribitylamino)-5-aminouracil + Riboflavin in the cytosol. riboflavin synthase (EC 2.5.1.9), encoded by 1318615.3.801_10.peg.
- ATP + Riboflavin → ADP + FMN + H+ in the cytosol. Riboflavin Kinase (EC 2.7.1.26), encoded by 1318615.3."1026_17_19.peg or 1318615.3.1027_17_19".peg.
- ATP + FMN + H+ → FAD + Diphosphate in the cytosol. FMN Adenylyltransferase (EC 2.7.7.2), encoded by 1318615.3."1026_17_19.peg or 1318615.3.1027_17_19".peg.
- 2,5-Diamino-6-(ribosylamino)-4-(3H)-pyrimidinone 5-phosphate + H2O + H+ → 5-Amino-6-(5-phosphoribosylamino)uracil + Ammonium in the cytosol. diaminohydroxyphosphoribosylaminopryrimidine deaminase (25drapp) (EC 3.5.4.26), encoded by 1318615.3.800_2_5.peg.
- 5-Amino-6-(5-phosphoribosylamino)uracil + H+ + NADPH → 5-Amino-6-(5-phosphoribitylamino)uracil + NADP+ in the cytosol. 5-amino-6-(5-phosphoribosylamino)uracil reductase (EC 1.1.1.193), encoded by 1318615.3.800_2_5.peg.
- 5-Amino-6-(5-phosphoribitylamino)uracil + H2O → 4-(1-D-Ribitylamino)-5-aminouracil + phosphate in the cytosol. pyrimidine phosphatase (EC 3.1.3.-), no gene assigned.
- GTP + 3 H2O → 2,5-Diamino-6-hydroxy-4-(5-phosphoribosylamino)-pyrimidine + Formate + 2 H+ + Diphosphate in the cytosol. GTP cyclohydrolase II (EC 3.5.4.25), encoded by 1318615.3.802_6.peg.
- 2,5-Diamino-6-hydroxy-4-(5-phosphoribosylamino)-pyrimidine + H2O + H+ → 5-Amino-6-(5-phosphoribosylamino)uracil + Ammonium in the cytosol. diaminohydroxyphosphoribosylaminopyrimidine deaminase (EC 3.5.4.26), encoded by SAIL_8910 and SAIL_8910.
- ATP + GTP → AMP + Guanosine 3-diphosphate 5-triphosphate + H+ in the cytosol. GTP diphosphokinase (EC 2.7.6.5), encoded by SAIL_19640 or (SAIL_13750 or SAIL_12070).
- H2O + NMN → phosphate + N-Ribosylnicotinamide in the cytosol. 5-Nucleotidase (dTMP) (EC 3.1.3.35, 3.1.3.5, 3.1.3.89), encoded by SAIL_13790 or SAIL_13800.